Organism: Rattus norvegicus
Category: Metabolic

Summary:
A triglyceride (TG, triacylglycerol, TAG, or triacylglyceride) is an ester derived from glycerol and three fatty acids. Triglycerides are the main constituents of body fat in humans and other animals, as well as vegetable fat. They are also present in the blood to enable the bidirectional transference of adipose fat and blood glucose from the liver, and are a major component of human skin oils (Wikipedia). De novo biosynthesis of triglycerides is also known as the phosphatidic acid pathway, and it is mainly associated with the liver and adipose tissue. All membrane-localized enzymes are coloured dark green in the image. First, dihydroxyacetone phosphate (or glycerone phosphate) from glycolysis is used by the cytosolic enzyme glycerol-3-phosphate dehydrogenase [NAD(+)] to synthesize sn-glycerol 3-phosphate. Second, the mitochondrial outer membrane enzyme glycerol-3-phosphate acyltransferase esterifies an acyl-group to the sn-1 position of sn-glycerol 3-phosphate to form 1-acyl-sn-glycerol 3-phosphate (lysophosphatidic acid or LPA). The next three steps are localized to the endoplasmic reticulum membrane. The enzyme 1-acyl-sn-glycerol-3-phosphate acyltransferase converts LPA into phosphatidic acid (1,2-diacyl-sn-glycerol 3-phosphate) by esterifying an acyl-group to the sn-2 position of the glycerol backbone. Next, magnesium-dependent phosphatidate phosphatase catalyzes the conversion of phosphatidic acid into diacylglycerol. Last, the enzyme diacylglycerol O-acyltransferase synthesizes triacylglycerol from diacylglycerol and a fatty acyl-CoA.

Proteins:
Glycerol-3-phosphate dehydrogenase [NAD(+)] (Gpd1l, D3ZAP9); Glycerol-3-phosphate acyltransferase 2, mitochondrial (Gpat2, D3ZI76); 1-acylglycerol-3-phosphate O-acyltransferase 1; Lipin 2; Diacylglycerol O-acyltransferase 1 (Dgat1, Q9ERM3)

Metabolites:
Coenzyme A; DG(16:1(9Z)/18:1(11Z)/0:0); Dihydroxyacetone phosphate; Eicosatetraenoyl-CoA; Glycerol 3-phosphate; Hydrogen Ion; LPA(16:1(9Z)/0:0); NAD; NADH; PA(16:1(9Z)/18:1(11Z)); Palmitoleyl-CoA; Phosphate; TG(16:1(9Z)/18:1(11Z)/20:4(8Z,11Z,14Z,17Z)); Water; cis-Vaccenoyl-CoA

Reactions and transport:
1. NADH + Dihydroxyacetone phosphate + Hydrogen Ion => NAD + Glycerol 3-phosphate; catalysed by Glycerol-3-phosphate dehydrogenase [NAD(+)], cytoplasmic (Gpd1l)
2. Palmitoleyl-CoA + Glycerol 3-phosphate => Coenzyme A + LPA(16:1(9Z)/0:0); catalysed by Glycerol-3-phosphate acyltransferase 2, mitochondrial (Gpat2)
3. Transport: LPA(16:1(9Z)/0:0) [Mitochondrial Outer Membrane] => LPA(16:1(9Z)/0:0) [Endoplasmic Reticulum Membrane]
4. LPA(16:1(9Z)/0:0) + cis-Vaccenoyl-CoA => Coenzyme A + PA(16:1(9Z)/18:1(11Z)); catalysed by 1-acylglycerol-3-phosphate O-acyltransferase 1
5. PA(16:1(9Z)/18:1(11Z)) + Water => DG(16:1(9Z)/18:1(11Z)/0:0) + Phosphate; catalysed by Lipin 2
6. DG(16:1(9Z)/18:1(11Z)/0:0) + Eicosatetraenoyl-CoA => Coenzyme A + TG(16:1(9Z)/18:1(11Z)/20:4(8Z,11Z,14Z,17Z)); catalysed by Diacylglycerol O-acyltransferase (Dgat1)

Linked pathways:
Glycolysis via Dihydroxyacetone phosphate

Pathway: De Novo Triacylglycerol Biosynthesis TG(16:1(9Z)/18:1(11Z)/20:4(8Z,11Z,14Z,17Z)) (SMP0089546, PW090566)